Aminosugar metabolism in Escherichia coli EC4402
Subsystem of AGORA2 Escherichia coli EC4402, a genome-scale metabolic model of Escherichia coli EC4402, version 2.01. It holds 17 reactions and 27 genes.

1. N-Acetylneuraminate lyase, EC 4.1.3.3
   N-acetylneuraminate => N-acetyl-D-mannosamine + Pyruvate  (cytosol)
   Genes: (ECEC4402_RS22165 or WP_000224714.1) or (WP_000224714.1 or ECEC4402_RS22165)

2. N-Acetyl-D-Mannosamine Kinase, EC 2.7.1.60
   N-acetyl-D-mannosamine + ATP => N-acetyl-D-mannosamine 6-phosphate(2-) + ADP + H+  (cytosol)
   Genes: WP_000209030.1 or ECEC4402_RS22150

3. N-acetylmannosamine 6-phosphate epimerase, EC 5.1.3.9
   N-acetyl-D-mannosamine 6-phosphate(2-) <=> N-acetyl-D-glucosamine 6-phosphate(2-)  (cytosol)
   Genes: WP_001301938.1 or ECEC4402_RS22155

4. Phosphoacetylglucosamine Mutase, EC 5.4.2.3
   N-acetyl-D-glucosamine 6-phosphate(2-) <=> N-Acetyl-D-glucosamine 1-phosphate  (cytosol)
   Genes: WP_000816471.1 or ECEC4402_RS28755

5. UDP-N-Acetylglucosamine Diphosphorylase, EC 2.7.7.23
   N-Acetyl-D-glucosamine 1-phosphate + H+ + UTP => Diphosphate + UDP-N-acetyl-alpha-D-glucosamine(2-)  (cytosol)
   Genes: 1005530.3.4524_5_4.peg

6. UDP-N-acetylglucosamine 2-epimerase, EC 5.1.3.14
   UDP-N-acetyl-alpha-D-glucosamine(2-) <=> UDP-N-acetyl-D-mannosamine  (cytosol)
   Genes: ECEC4402_RS25520

7. UDP-N-acetyl-D-glucosamine 2-epimerase (Hydrolysis), EC 3.2.1.183, 5.1.3.14, 5.1.3.7
   H2O + UDP-N-acetyl-alpha-D-glucosamine(2-) <=> N-acetyl-D-mannosamine + H+ + UDP  (cytosol)
   Genes: ECEC4402_RS25520

8. N-Acetyl-D-mannosamine 6-phosphate hydrolase
   N-acetyl-D-mannosamine + phosphate <=> N-acetyl-D-mannosamine 6-phosphate(2-) + H2O  (cytosol)
   Genes: WP_001302045.1

9. UDP-N-Acetylglucosamine 4-Epimerase, EC 5.1.3.7
   UDP-N-acetyl-alpha-D-glucosamine(2-) <=> UDP-N-acetyl-D-galactosamine(2-)  (cytosol)
   Genes: ECEC4402_RS04850 or (ECEC4402_RS15055 or ECEC4402_RS04850 or WP_001265448.1)

10. UDP-N-acetylglucosamine acyltransferase, EC 2.3.1.129
   (R)-3-Hydroxytetradecanoyl-[acyl-carrier protein] + UDP-N-acetyl-alpha-D-glucosamine(2-) <=> acyl carrier protein + UDP-3-O-(3-hydroxytetradecanoyl)-N-acetylglucosamine  (cytosol)
   Genes: WP_000565963.1 or ECEC4402_RS01545

11. UDP-N-acetylglucosamine 1-carboxyvinyltransferase (EC 2.5.1.7)
   Phosphoenolpyruvate + UDP-N-acetyl-alpha-D-glucosamine(2-) <=> phosphate + UDP-N-acetyl-3-O-(1-carboxyvinyl)-D-glucosamine  (cytosol)
   Genes: ECEC4402_RS22015 or WP_000357265.1

12. N-Acetylglucosamine-6-Phosphate Deacetylase, EC 3.5.1.25
   N-acetyl-D-glucosamine 6-phosphate(2-) + H2O => Acetate + D-Glucosamine 6-phosphate  (cytosol)
   Genes: ECEC4402_RS04385 or WP_000271153.1 or WP_001301829.1

13. Glucosamine-6-Phosphate Deaminase, EC 3.5.99.6
   D-Glucosamine 6-phosphate + H2O => D-Fructose 6-phosphate + Ammonium  (cytosol)
   Genes: ECEC4402_RS04390 or WP_001237072.1

14. Glutamine-Fructose-6-Phosphate Transaminase, EC 2.6.1.16
   D-Fructose 6-phosphate + L-glutamine => D-Glucosamine 6-phosphate + L-glutamate  (cytosol)
   Genes: 1005530.3.4523.peg

15. Hexosaminidase, EC 3.2.1.52
   N,N-diacetylchitobiose + H2O <=> 2 N-acetyl-D-glucosamine  (cytosol)
   Genes: WP_000529292.1

16. UDPglucosamine 4-epimerase
   UDP-glucosamine <=> UDP-galactosamine  (cytosol)
   Genes: ECEC4402_RS04850 or ECEC4402_RS15055 or WP_001265448.1

17. Hexokinase (D-Glucosamine:ATP), EC 2.7.1.1, 2.7.1.8
   ATP + D-Glucosamine => ADP + D-Glucosamine 6-phosphate + H+  (cytosol)
   Genes: WP_001208146.1 or ECEC4402_RS16265

Genes: WP_000816471.1, ECEC4402_RS28755, ECEC4402_RS22165, WP_000224714.1, ECEC4402_RS04385, WP_000271153.1, WP_001301829.1, WP_000529292.1, WP_001301938.1, ECEC4402_RS22155, WP_000209030.1, ECEC4402_RS22150, WP_001302045.1, ECEC4402_RS04850, ECEC4402_RS15055, WP_001265448.1, ECEC4402_RS04390, WP_001237072.1, 1005530.3.4523.peg, WP_001208146.1, ECEC4402_RS16265, ECEC4402_RS25520, WP_000565963.1, ECEC4402_RS01545, ECEC4402_RS22015, WP_000357265.1, 1005530.3.4524_5_4.peg